Path2Models BMID000000141701: Phenylalanine metabolism
Organism: Rickettsia massiliae str. AZT80
4 reactions and 1 gene.
The model assigns no subsystems; reactions are grouped by the KEGG pathway of their KEGG reaction, so a group may be only a fragment of its pathway. Arrows are two-way because the pipeline did not curate directions.

reaction | equation | compartment | EC | gene rule | PMID
MNXR32168_i: L-Phenylalanine:2-oxoglutarate aminotransferase | 2-oxoglutarate + L-phenylalanine <-> keto-phenylpyruvate + L-glutamate | intracellular | 2.6.1.1, 2.6.1.24, 2.6.1.42, 2.6.1.5, 2.6.1.57, 2.6.1.58, 2.6.1.60, 2.6.1.7, 2.6.1.9 | RMB_00560 | -
MNXR7121_i: L-phenylalanine:NAD+ oxidoreductase (deaminating) | H2O + NAD(+) + L-phenylalanine <-> H(+) + NADH(2-) + NH4(+) + keto-phenylpyruvate | intracellular | 1.4.1.20, 1.4.1.9 | RMB_00560 | -
MNXR10200_i: L-Phenylalanine:oxygen oxidoreductase (deaminating) | H2O + dioxygen + L-phenylalanine <-> NH4(+) + keto-phenylpyruvate + hydrogen peroxide | intracellular | 1.4.3.2 | RMB_00560 | -
MNXR8072_i: L-phenylalanine:pyruvate aminotransferase | pyruvate + L-phenylalanine <-> keto-phenylpyruvate + L-alanine zwitterion | intracellular | 2.6.1.58 | RMB_00560 | -